One subsystem of GCA_023347275.1 (dienerlab/2026_strain_course), a genome-scale metabolic model of an organism or community that the file does not name: 9 reactions.

1. (S)-malate:NAD+ oxidoreductase, EC 1.1.1.37
   NAD + L-Malate <=> H+ + NADH + Oxaloacetate  (cytosol)

2. 3-(3,5-Diiodo-4-hydroxyphenyl)lactate:NAD+ oxidoreductase, EC 1.1.1.37
   NAD + 3-(3,5-Diiodo-4-hydroxyphenyl)lactate <=> H+ + NADH + 3,5-Diiodo-4-hydroxyphenylpyruvate  (cytosol)

3. fumarate reductase, EC 1.3.5.1
   Fumarate + Menaquinol 8 => Succinate + Menaquinone 8  (cytosol)

4. fumarate reductase complex (i.e. FRD, involved in anaerobic respiration, repressed in aerobic respiration), EC 1.3.5.1
   Succinate + Ubiquinone-8 => Fumarate + Ubiquinol-8  (cytosol)

5. fumarate reductase, EC 1.3.5.1
   Fumarate + 2-Demethylmenaquinol 8 => Succinate + 2-Demethylmenaquinone 8  (cytosol)

6. Succinic dehydrogenase, EC 1.3.5.1
   Succinate + Ubiquinone-6 => Fumarate + Ubiquinol-6  (cytosol)

7. fumarate reductase, EC 1.3.5.1
   Fumarate + Menaquinol6 => Succinate + Menaquinone6  (cytosol)

8. succinate dehydrogenase (menaquinol 7:0 proton), EC 1.3.5.1
   Fumarate [cytosol] + mql7 [extracellular space] <=> Succinate [cytosol] + Menaquinone 7 [extracellular space]

9. succinate dehydrogenase (methylmenaquinol 7: 0proton), EC 1.3.5.1
   Fumarate [cytosol] + methymenaquinol 7 [extracellular space] => Succinate [cytosol] + methylmenaquinone 7 [extracellular space]

Subsystem: TCA cycle IV (2-oxoglutarate decarboxylase)